Biotin metabolism - Allobosea sp. F3-2
KEGG pathway bof00780
Organism: Allobosea sp. F3-2 (Prokaryotes > Bacteria > Alphaproteobacteria > Allobosea)
Derived from the reference map by orthology, which does not show that the pathway is active here.
Class: Metabolism > Metabolism of cofactors and vitamins

Pimeloyl-ACP biosynthesis, BioC-BioH pathway, malonyl-ACP => pimeloyl-ACP (module M00572, partly present):
Step 1: Malonyl-[acyl-carrier protein] => Malonyl-[acp] methyl ester. Reaction R09543. No gene is listed for this step.
Step 2: Malonyl-[acp] methyl ester => 3-Ketoglutaryl-[acp] methyl ester. Malonyl-[acp] methyl ester + Malonyl-[acyl-carrier protein] <=> 3-Ketoglutaryl-[acp] methyl ester + CO2 + Acyl-carrier protein (R10115, EC 2.3.1.179, 2.3.1.41). Catalysed by 3-oxoacyl-[acyl-carrier-protein] synthase I: FQV39_22965, fabB (FQV39_14225); 3-oxoacyl-[acyl-carrier-protein] synthase II: FQV39_22980, fabF (FQV39_00155), fabF (FQV39_02150), FQV39_20005, FQV39_20010.
Step 3: 3-Ketoglutaryl-[acp] methyl ester => 3-Hydroxyglutaryl-[acp] methyl ester. 3-Ketoglutaryl-[acp] methyl ester + NADPH + H+ <=> 3-Hydroxyglutaryl-[acp] methyl ester + NADP+ (R10116, EC 1.1.1.100). Catalysed by 3-oxoacyl-[acyl-carrier protein] reductase: FQV39_29395, FQV39_30840, FQV39_31420, FQV39_22280, fabG (FQV39_22975), FQV39_24015, FQV39_26665, fabG (FQV39_02140), FQV39_20620, FQV39_21285, FQV39_17005, FQV39_32825, FQV39_27675, FQV39_20000, FQV39_20240.
Step 4: 3-Hydroxyglutaryl-[acp] methyl ester => Enoylglutaryl-[acp] methyl ester. 3-Hydroxyglutaryl-[acp] methyl ester <=> Enoylglutaryl-[acp] methyl ester + H2O (R10117, EC 4.2.1.59). Catalysed by 3-hydroxyacyl-[acyl-carrier-protein] dehydratase: fabZ (FQV39_02330), FQV39_20015.
Step 5: Enoylglutaryl-[acp] methyl ester => Glutaryl-[acp] methyl ester. Enoylglutaryl-[acp] methyl ester + NADPH + H+ <=> Glutaryl-[acp] methyl ester + NADP+ (R10118, EC 1.3.1.10). Catalysed by enoyl-[acyl-carrier protein] reductase I: fabI (FQV39_26170), fabI (FQV39_14215), fabI (FQV39_17135).
Step 6: Glutaryl-[acp] methyl ester => 3-Ketopimeloyl-[acp] methyl ester. Glutaryl-[acp] methyl ester + Malonyl-[acyl-carrier protein] <=> 3-Ketopimeloyl-[acp] methyl ester + CO2 + Acyl-carrier protein (R10119, EC 2.3.1.179, 2.3.1.41). Catalysed by 3-oxoacyl-[acyl-carrier-protein] synthase I: FQV39_22965, fabB; 3-oxoacyl-[acyl-carrier-protein] synthase II: FQV39_22980, fabF, FQV39_20005, FQV39_20010.
Step 7: 3-Ketopimeloyl-[acp] methyl ester => 3-Hydroxypimeloyl-[acp] methyl ester. 3-Ketopimeloyl-[acp] methyl ester + NADPH + H+ <=> 3-Hydroxypimeloyl-[acp] methyl ester + NADP+ (R10120, EC 1.1.1.100). Catalysed by 3-oxoacyl-[acyl-carrier protein] reductase: FQV39_29395, FQV39_30840, FQV39_31420, FQV39_22280, fabG, FQV39_24015, FQV39_26665, FQV39_20620, FQV39_21285, FQV39_17005, FQV39_32825, FQV39_27675, FQV39_20000, FQV39_20240.
Step 8: 3-Hydroxypimeloyl-[acp] methyl ester => Enoylpimeloyl-[acp] methyl ester. 3-Hydroxypimeloyl-[acp] methyl ester <=> Enoylpimeloyl-[acp] methyl ester + H2O (R10121, EC 4.2.1.59). Catalysed by 3-hydroxyacyl-[acyl-carrier-protein] dehydratase: fabZ, FQV39_20015.
Step 9: Enoylpimeloyl-[acp] methyl ester => Pimeloyl-[acyl-carrier protein] methyl ester. Enoylpimeloyl-[acp] methyl ester + NADPH + H+ <=> Pimeloyl-[acyl-carrier protein] methyl ester + NADP+ (R10122, EC 1.3.1.10). Catalysed by enoyl-[acyl-carrier protein] reductase I: fabI.
Step 10: Pimeloyl-[acyl-carrier protein] methyl ester => Pimeloyl-[acyl-carrier protein]. Reaction R09725. No gene is listed for this step.

Further reactions:
- 7,8-Diaminononanoate => Dethiobiotin. ATP + 7,8-Diaminononanoate + CO2 <=> ADP + Orthophosphate + Dethiobiotin (R03182, EC 6.3.3.3). Catalysed by dethiobiotin synthetase: bioD (FQV39_14310).
- Dethiobiotin => Biotin. Dethiobiotin + Sulfur donor + 2 S-Adenosyl-L-methionine + 2 e- + 2 H+ <=> Biotin + 2 L-Methionine + 2 5'-Deoxyadenosine (R01078, EC 2.8.1.6). Catalysed by biotin synthase: bioB (FQV39_14315).
- 8-Amino-7-(carboxyamino)nonanoate => Dethiobiotin. 8-Amino-7-(carboxyamino)nonanoate + ATP <=> Dethiobiotin + ADP + Orthophosphate (R12934, EC 6.3.3.3). Catalysed by dethiobiotin synthetase: bioD.
- Biotin => Biotinyl-5'-AMP. ATP + Biotin <=> Diphosphate + Biotinyl-5'-AMP (R01074, EC 6.3.4.15). Catalysed by BirA family transcriptional regulator, biotin operon repressor / biotin---[acetyl-CoA-carboxylase] ligase: FQV39_02015.
- Biotinyl-5'-AMP => Holo-[carboxylase]. Biotinyl-5'-AMP + Apo-[carboxylase] <=> AMP + Holo-[carboxylase] (R05145, EC 6.3.4.15). Catalysed by BirA family transcriptional regulator, biotin operon repressor / biotin---[acetyl-CoA-carboxylase] ligase: FQV39_02015.
- Biotin sulfoxide => Biotin. Biotin sulfoxide + NADPH + H+ <=> Biotin + NADP+ + H2O (R10127, EC 1.-.-.-). Catalysed by biotin/methionine sulfoxide reductase: FQV39_24535, FQV39_14395, FQV39_31685.
